1314884.3 (emmamglass/ProbioticsAndWomensHealth): Cysteine and methionine metabolism
Organism: Lactobacillus acidophilus La-14
21 reactions and 25 genes.
The model file names no subsystems; reactions are grouped by the subsystem or pathway that their identifiers have in BiGG, VMH, KEGG or MetaCyc, so a group may be only a fragment of its pathway.
Identifiers like lac:LBA1398 are KEGG genes, often of other species, which seem to stand in for this genome's matching genes.

1. L-Serine hydro-lyase (deaminating), EC 4.3.1.17
   L-Serine <=> Dehydroalanine + H2O  (cytosol)
   Genes: lac:LBA1398 or lac:LBA1397

2. L-Cystine L-Cysteine-Lyase (Deaminating), EC 4.4.1.1, 4.4.1.8
   L-Cystine + H2O <=> Thiocysteine + NH3 + Pyruvate  (cytosol)
   Genes: lac:LBA1089 or lac:LBA0743 or lac:LBA1090 or lcr:LCRIS_00748 or fpe:Ferpe_0257

3. Beta-cystathionase, EC 4.4.1.8
   (2R)-2-azaniumyl-4-{[(2R)-2-azaniumyl-2-carboxylatoethyl]sulfanyl}butanoate + H2O => Homocysteine + NH3 + Pyruvate  (cytosol)
   Genes: lac:LBA1089 or lac:LBA0743 or lac:LBA1090 or lcr:LCRIS_00748 or fpe:Ferpe_0257

4. 5-Methyltetrahydrofolate:L-homocysteine S-methyltransferase, EC 2.1.1.13
   5-Methyltetrahydrofolate + Homocysteine <=> L-Methionine + Tetrahydrofolate  (cytosol)
   Genes: daa:AKL17_2636

5. Methionine Adenosyltransferase, EC 2.5.1.6
   H2O + ATP + L-Methionine => Phosphate + PPi + S-Adenosyl-L-methionine + H+  (cytosol)
   Genes: lac:LBA1622

6. DNA (cytosine-5-)-methyltransferase, EC 2.1.1.37
   DNA cytosine + S-Adenosyl-L-methionine <=> DNA 5-methylcytosine + S-Adenosyl-homocysteine + H+  (cytosol)
   Genes: paco:AACT_1065

7. S-Adenosyl-L-homocysteine homocysteinylribohydrolase, EC 3.2.2.9
   H2O + S-Adenosyl-homocysteine <=> S-Ribosylhomocysteine + Adenine  (cytosol)
   Genes: lac:LBA0820

8. S-Methyl-5'-Thioadenosine:Phosphate S-Methyl-5-Thio-Alpha-D-Ribosyl-Transferase, EC 2.4.2.28
   methylthioribose-1-phosphate + Adenine => 5-Methylthioadenosine + Phosphate  (cytosol)
   Genes: thef:E1B22_09150

9. 5'-methylthioadenosine nucleosidase, EC 3.2.2.16, 3.2.2.9
   H2O + 5-Methylthioadenosine <=> 5-Methylthio-D-ribose + Adenine  (cytosol)
   Genes: lac:LBA0820

10. S-(5-deoxy-D-ribos-5-yl)-L-homocysteine homocysteine-lyase[(4S)-4,5-dihydroxypentan-2,3-dione-forming], EC 4.4.1.21
   S-Ribosylhomocysteine => N-(3-Oxododecanoyl)homoserine lactone + Homocysteine  (cytosol)
   Genes: lac:LBA1081

11. 5-Methyltetrahydropteroyltriglutamate---Homocysteine S-Methyltransferase, EC 2.1.1.14
   Homocysteine + 5-Methyltetrahydropteroyltri-L-glutamate => L-Methionine + Tetrahydropteroyltri-L-glutamate  (cytosol)
   Genes: lac:LBA1080

12. 2-keto-4-methylthiobutyrate transamination, EC 2.6.1.5, 2.6.1.57
   4-methylthio 2-oxobutyrate + L-Glutamate <=> 2-Oxoglutarate + L-Methionine  (cytosol)
   Genes: mdv:C5Q96_00430

13. L-methionine:oxidized-thioredoxin S-oxidoreductase, EC 1.8.4.13, 1.8.4.14
   H2O + L-Methionine + trdox <=> L-Methionine S-oxide + trdrd  (cytosol)
   Genes: lac:LBA0282

14. S-Adenosyl-L-methionine:L-homocysteine S-methyltransferase, EC 2.1.1.10
   S-Adenosyl-L-methionine + Homocysteine => S-Adenosyl-homocysteine + L-Methionine + H+  (cytosol)
   Genes: lac:LBA1003

15. 3-Mercaptolactate:NAD+ oxidoreductase, EC 1.1.1.27
   3-Mercaptolactate + NAD <=> Mercaptopyruvate + NADH + H+  (cytosol)
   Genes: lac:LBA0910 or lac:LBA1516 or lac:LBA0271

16. 3-Sulfino-L-alanine 4-carboxy-lyase, EC 4.1.1.12
   3-Sulfinoalanine + H+ <=> Sulfur dioxide + L-Alanine  (cytosol)
   Genes: lac:LBA1695

17. Serine Acetyltransferase, EC 2.3.1.30
   Acetyl-CoA + L-Serine <=> CoA + O-Acetyl-L-serine  (cytosol)
   Genes: mem:Memar_0453

18. Cysteine Synthase, EC 2.5.1.47, 2.5.1.65
   H2S + O-Acetyl-L-serine => Acetate + L-Cysteine  (cytosol)
   Genes: lac:LBA1087 or lac:LBA1238

19. L-Cysteine Hydrogen-Sulfide-Lyase (Deaminating; Pyruvate-Forming), EC 4.1.99.1, 4.4.1.1, 4.4.1.28
   H2O + L-Cysteine => NH3 + Pyruvate + H+ + H2S  (cytosol)
   Genes: lac:LBA1089 or lac:LBA0743 or lac:LBA1090 or lcr:LCRIS_00748 or fpe:Ferpe_0257

20. Homoserine O-Succinyltransferase, EC 2.3.1.46
   Succinyl-CoA + L-Homoserine => O-Succinyl-L-homoserine + CoA  (cytosol)
   Genes: roc:HF520_02595

21. Acetyl-CoA:L-homoserine O-acetyltransferase, EC 2.3.1.31
   Acetyl-CoA + L-Homoserine => O-Acetyl-L-homoserine + CoA  (cytosol)
   Genes: roc:HF520_02595

Genes: thef:E1B22_09150, lac:LBA1398, lac:LBA1397, lac:LBA1089, lac:LBA0743, lac:LBA1090, lcr:LCRIS_00748, fpe:Ferpe_0257, daa:AKL17_2636, lac:LBA1087, lac:LBA1238, lac:LBA1622, lac:LBA1080, lac:LBA0910, lac:LBA1516, lac:LBA0271, mdv:C5Q96_00430, lac:LBA1081, paco:AACT_1065, lac:LBA1695, lac:LBA0820, mem:Memar_0453, lac:LBA0282, roc:HF520_02595, lac:LBA1003